Pentose phosphate pathway in Acinetobacter baumannii MDR ZJ06
Subsystem of AGORA2 Acinetobacter baumannii MDR ZJ06, a genome-scale metabolic model of Acinetobacter baumannii MDR ZJ06, version 2.01. It holds 17 reactions and 16 genes.

- ATP + 2-deoxy-D-ribose -> 2-deoxy-D-ribose 5-phosphate(2-) + ADP + proton in the cytosol. Deoxyribokinase (EC 2.7.1.15), encoded by ABZJ_RS10920.
- Sedoheptulose 1,7-bisphosphate <-> Dihydroxyacetone phosphate + D-Erythrose 4-phosphate in the cytosol. Sedoheptulose 1,7-bisphosphate D-glyceraldehyde-3-phosphate-lyase (EC 4.1.2.13), encoded by ABZJ_RS08670.
- Glyceraldehyde 3-phosphate + Sedoheptulose 7-phosphate <-> D-Erythrose 4-phosphate + D-Fructose 6-phosphate in the cytosol. Transaldolase (EC 2.2.1.2), encoded by 497978.4.2328_41.peg or 497978.4.2771_41.peg.
- D-Erythrose 4-phosphate + D-xylulose 5-phosphate(2-) <-> D-Fructose 6-phosphate + Glyceraldehyde 3-phosphate in the cytosol. Transketolase (EC 2.2.1.1), encoded by 497978.4.1049_44.peg or 497978.4.1050_43.peg or 497978.4.1663_42.peg.
- 2-Dehydro-3-deoxy-D-gluconate 6-phosphate <-> Glyceraldehyde 3-phosphate + Pyruvate in the cytosol. 2-dehydro-3-deoxy-D-gluconate-6-phosphate (EC 4.1.2.14), encoded by 497978.4.526_1.peg.
- alpha-D-Ribose 5-phosphate + D-xylulose 5-phosphate(2-) <-> Glyceraldehyde 3-phosphate + Sedoheptulose 7-phosphate in the cytosol. Transketolase (EC 2.2.1.1), encoded by 497978.4.1049_44.peg or 497978.4.1050_43.peg or 497978.4.1663_42.peg.
- D-glucose [periplasm] + Water [periplasm] + Ubiquinone-8 [cytosol] -> D-gluconate [periplasm] + proton [periplasm] + Ubiquinol-8 [cytosol]. Glucose dehydrogenase (ubiquinone-8 as acceptor), periplasmatic, no gene assigned.
- ATP + D-gluconate -> 6-Phospho-D-gluconate + ADP + proton in the cytosol. gluconokinase (EC 2.7.1.12), encoded by ABZJ_RS02735.
- 6-Phospho-D-gluconate -> 2-Dehydro-3-deoxy-D-gluconate 6-phosphate + Water in the cytosol. 6-phosphogluconate dehydratase (EC 4.2.1.12), encoded by 497978.4.525_2.peg.
- beta D-glucose + Menaquinone 8 <-> Gluconolactone + Menaquinol 8 in the cytosol. beta-D-Glucose:quinone 1-oxoreductase (menaquinone), encoded by 497978.4.3178_17.peg.
- beta D-glucose + Ubiquinone-8 -> Gluconolactone + Ubiquinol-8 in the cytosol. beta-D-Glucose:quinone 1-oxoreductase (ubiquinone), irreversible, encoded by 497978.4.3178_17.peg.
- 6-phospho-D-glucono-1,5-lactone + Water -> 6-Phospho-D-gluconate + proton in the cytosol. 6-Phosphogluconolactonase (EC 3.1.1.31), encoded by 497978.4.2315_32.peg.
- alpha-D-Ribose 1-phosphate <-> alpha-D-Ribose 5-phosphate in the cytosol. Phosphopentomutase (EC 5.4.2.-, 5.4.2.2, 5.4.2.7), no gene assigned.
- ATP + alpha-D-Ribose 5-phosphate <-> AMP + proton + 5-Phospho-alpha-D-ribose 1-diphosphate in the cytosol. Phosphoribosylpyrophosphate Synthetase (EC 2.7.6.1), encoded by ABZJ_RS10120 or ABZJ_RS04245.
- alpha-D-Ribose 5-phosphate <-> D-ribulose 5-phosphate(2-) in the cytosol. Ribose-5-Phosphate Isomerase (EC 5.3.1.6), encoded by 497978.4.2137_39.peg.
- D-ribulose 5-phosphate(2-) <-> D-xylulose 5-phosphate(2-) in the cytosol. Ribulose 5-Phosphate 3-Epimerase (EC 5.1.3.1), encoded by ABZJ_RS03520.
- ATP + D-ribose -> ADP + proton + alpha-D-Ribose 5-phosphate in the cytosol. Ribokinase (EC 2.7.1.15), encoded by ABZJ_RS10920.

Genes: ABZJ_RS10920, 497978.4.526_1.peg, 497978.4.525_2.peg, ABZJ_RS08670, ABZJ_RS02735, 497978.4.3178_17.peg, 497978.4.2315_32.peg, ABZJ_RS10120, ABZJ_RS04245, ABZJ_RS03520, 497978.4.2137_39.peg, 497978.4.2328_41.peg, 497978.4.2771_41.peg, 497978.4.1049_44.peg, 497978.4.1050_43.peg, 497978.4.1663_42.peg